Organism: Rattus norvegicus
Category: Metabolic

## Description
A triglyceride (TG, triacylglycerol, TAG, or triacylglyceride) is an ester derived from glycerol and three fatty acids. Triglycerides are the main constituents of body fat in humans and other animals, as well as vegetable fat. They are also present in the blood to enable the bidirectional transference of adipose fat and blood glucose from the liver, and are a major component of human skin oils (Wikipedia). De novo biosynthesis of triglycerides is also known as the phosphatidic acid pathway, and it is mainly associated with the liver and adipose tissue. All membrane-localized enzymes are coloured dark green in the image. First, dihydroxyacetone phosphate (or glycerone phosphate) from glycolysis is used by the cytosolic enzyme glycerol-3-phosphate dehydrogenase [NAD(+)] to synthesize sn-glycerol 3-phosphate. Second, the mitochondrial outer membrane enzyme glycerol-3-phosphate acyltransferase esterifies an acyl-group to the sn-1 position of sn-glycerol 3-phosphate to form 1-acyl-sn-glycerol 3-phosphate (lysophosphatidic acid or LPA). The next three steps are localized to the endoplasmic reticulum membrane. The enzyme 1-acyl-sn-glycerol-3-phosphate acyltransferase converts LPA into phosphatidic acid (1,2-diacyl-sn-glycerol 3-phosphate) by esterifying an acyl-group to the sn-2 position of the glycerol backbone. Next, magnesium-dependent phosphatidate phosphatase catalyzes the conversion of phosphatidic acid into diacylglycerol. Last, the enzyme diacylglycerol O-acyltransferase synthesizes triacylglycerol from diacylglycerol and a fatty acyl-CoA.

## Reactions
1. NADH + Dihydroxyacetone phosphate + Hydrogen Ion => NAD + Glycerol 3-phosphate; catalyst: Glycerol-3-phosphate dehydrogenase [NAD(+)], cytoplasmic (Gpd1l)
2. Docosanoyl-CoA + Glycerol 3-phosphate => Coenzyme A + LPA(22:0/0:0); catalyst: Glycerol-3-phosphate acyltransferase 2, mitochondrial (Gpat2)
3. Transport: LPA(22:0/0:0) [Mitochondrial Outer Membrane] => LPA(22:0/0:0) [Endoplasmic Reticulum Membrane]
4. Isotridecanoyl-CoA + LPA(22:0/0:0) => Coenzyme A + PA(22:0/i-13:0); catalyst: 1-acylglycerol-3-phosphate O-acyltransferase 1
5. Water + PA(22:0/i-13:0) => DG(22:0/i-13:0/0:0) + Phosphate; catalyst: Lipin 2
6. DG(22:0/i-13:0/0:0) + Isohexadecanoyl-CoA => Coenzyme A + TG(22:0/i-13:0/i-16:0); catalyst: Diacylglycerol O-acyltransferase (Dgat1)

## Linked pathways
Glycolysis via Dihydroxyacetone phosphate

## Proteins
Glycerol-3-phosphate dehydrogenase [NAD(+)] (Gpd1l, D3ZAP9); Glycerol-3-phosphate acyltransferase 2, mitochondrial (Gpat2, D3ZI76); 1-acylglycerol-3-phosphate O-acyltransferase 1; Lipin 2; Diacylglycerol O-acyltransferase 1 (Dgat1, Q9ERM3)

## Metabolites
Coenzyme A; DG(22:0/i-13:0/0:0); Dihydroxyacetone phosphate; Docosanoyl-CoA; Glycerol 3-phosphate; Hydrogen Ion; Isohexadecanoyl-CoA; Isotridecanoyl-CoA; LPA(22:0/0:0); NAD; NADH; PA(22:0/i-13:0); Phosphate; TG(22:0/i-13:0/i-16:0); Water

Pathway: De Novo Triacylglycerol Biosynthesis TG(22:0/i-13:0/i-16:0) (SMP0106296, PW107337)